# Microbial metabolism in diverse environments - Pseudarthrobacter sulfonivorans (part 1 of 3)
KEGG pathway psul01120
Organism: Pseudarthrobacter sulfonivorans (Prokaryotes > Bacteria > Actinomycetota > Pseudarthrobacter)
Derived from the reference map by orthology, which does not show that the pathway is active here.
Class: Pathway map

[Pentose phosphate pathway (Pentose phosphate cycle) (module M00004, complete in this genome)]
Step 1: beta-D-Glucose 6-phosphate <=> D-Glucono-1,5-lactone 6-phosphate. beta-D-Glucose 6-phosphate + NADP+ <=> D-Glucono-1,5-lactone 6-phosphate + NADPH + H+ (R02736, EC 1.1.1.363, 1.1.1.49). Catalysed by glucose-6-phosphate 1-dehydrogenase: AU252_12875, AU252_19360, AU252_21975. Alternatively: beta-D-Glucose 6-phosphate + NAD+ <=> D-Glucono-1,5-lactone 6-phosphate + NADH + H+ (R10907, EC 1.1.1.363). Catalysed by glucose-6-phosphate 1-dehydrogenase: AU252_12875, AU252_19360, AU252_21975.
Step 2: D-Glucono-1,5-lactone 6-phosphate <=> 6-Phospho-D-gluconate. D-Glucono-1,5-lactone 6-phosphate + H2O <=> 6-Phospho-D-gluconate (R02035, EC 3.1.1.31). Catalysed by 6-phosphogluconolactonase: AU252_21985.
Step 3: 6-Phospho-D-gluconate <=> D-Ribulose 5-phosphate. 6-Phospho-D-gluconate + NADP+ <=> D-Ribulose 5-phosphate + CO2 + NADPH + H+ (R01528, EC 1.1.1.44). Catalysed by 6-phosphogluconate dehydrogenase: AU252_10320, AU252_19550. Alternatively: 6-Phospho-D-gluconate + NAD+ <=> D-Ribulose 5-phosphate + CO2 + NADH + H+ (R10221, EC 1.1.1.343). Catalysed by 6-phosphogluconate dehydrogenase: AU252_10320, AU252_19550.
Step 4: D-Ribulose 5-phosphate <=> D-Xylulose 5-phosphate (R01529, EC 5.1.3.1). Catalysed by ribulose-phosphate 3-epimerase: AU252_02005, AU252_12920.
Step 5: From the product of step 3: D-Ribulose 5-phosphate <=> D-Ribose 5-phosphate. D-Ribose 5-phosphate <=> D-Ribulose 5-phosphate (R01056, EC 5.3.1.6). Catalysed by ribose 5-phosphate isomerase B: AU252_12925, AU252_19925, AU252_20965.
Step 6: D-Ribose 5-phosphate + D-Xylulose 5-phosphate <=> Sedoheptulose 7-phosphate + D-Glyceraldehyde 3-phosphate. Sedoheptulose 7-phosphate + D-Glyceraldehyde 3-phosphate <=> D-Ribose 5-phosphate + D-Xylulose 5-phosphate (R01641, EC 2.2.1.1). Catalysed by transketolase: AU252_12910, AU252_21960.
Step 7: Sedoheptulose 7-phosphate + D-Glyceraldehyde 3-phosphate <=> D-Erythrose 4-phosphate + D-Fructose 6-phosphate (R08575, EC 2.2.1.2). Catalysed by transaldolase: AU252_12915, AU252_21965.
Step 8: D-Erythrose 4-phosphate + D-Xylulose 5-phosphate <=> D-Fructose 6-phosphate + D-Glyceraldehyde 3-phosphate. D-Fructose 6-phosphate + D-Glyceraldehyde 3-phosphate <=> D-Erythrose 4-phosphate + D-Xylulose 5-phosphate (R01067, EC 2.2.1.1). Catalysed by transketolase: AU252_12910, AU252_21960.
Step 9: D-Fructose 6-phosphate <=> alpha-D-Glucose 6-phosphate. alpha-D-Glucose 6-phosphate <=> D-Fructose 6-phosphate (R13199, EC 5.3.1.9). Catalysed by glucose-6-phosphate isomerase: AU252_21970.
Step 10: alpha-D-Glucose 6-phosphate <=> beta-D-Glucose 6-phosphate (R02739, EC 5.3.1.9). Catalysed by glucose-6-phosphate isomerase: AU252_21970.

[Benzoate degradation, benzoate => catechol / methylbenzoate => methylcatechol (module M00551, complete in this genome)]
Step 1: Benzoate <=> (1R,6S)-1,6-Dihydroxycyclohexa-2,4-diene-1-carboxylate. Benzoate + NADH + H+ + Oxygen <=> (1R,6S)-1,6-Dihydroxycyclohexa-2,4-diene-1-carboxylate + NAD+ (R05621, EC 1.14.12.10). Catalysed by benzoate/toluate 1,2-dioxygenase subunit alpha: AU252_22725; benzoate/toluate 1,2-dioxygenase subunit beta: AU252_22720; benzoate/toluate 1,2-dioxygenase reductase component: AU252_22715.
Step 2: (1R,6S)-1,6-Dihydroxycyclohexa-2,4-diene-1-carboxylate <=> Catechol. (1R,6S)-1,6-Dihydroxycyclohexa-2,4-diene-1-carboxylate + NAD+ <=> Catechol + NADH + CO2 + H+ (R00813, EC 1.3.1.25). Catalysed by dihydroxycyclohexadiene carboxylate dehydrogenase: benD (AU252_22710).
Step 3: New starting compound: Toluate <=> cis-1,2-Dihydroxy-4-methylcyclohexa-3,5-diene-1-carboxylate. Toluate + Oxygen + NADH + H+ <=> cis-1,2-Dihydroxy-4-methylcyclohexa-3,5-diene-1-carboxylate + NAD+ (R05290, EC 1.14.12.-). Catalysed by benzoate/toluate 1,2-dioxygenase subunit alpha: AU252_22725; benzoate/toluate 1,2-dioxygenase subunit beta: AU252_22720; benzoate/toluate 1,2-dioxygenase reductase component: AU252_22715.
Step 4: cis-1,2-Dihydroxy-4-methylcyclohexa-3,5-diene-1-carboxylate <=> 4-Methylcatechol. cis-1,2-Dihydroxy-4-methylcyclohexa-3,5-diene-1-carboxylate + NAD+ <=> 4-Methylcatechol + CO2 + NADH + H+ (R05292, EC 1.3.1.67). Catalysed by dihydroxycyclohexadiene carboxylate dehydrogenase: benD.
Step 5: New starting compound: o-Toluate <=> 1,2-Dihydroxy-6-methylcyclohexa-3,5-dienecarboxylate. o-Toluate + Oxygen + NADH + H+ <=> 1,2-Dihydroxy-6-methylcyclohexa-3,5-dienecarboxylate + NAD+ (R05428, EC 1.14.12.-). Catalysed by benzoate/toluate 1,2-dioxygenase subunit alpha: AU252_22725; benzoate/toluate 1,2-dioxygenase subunit beta: AU252_22720; benzoate/toluate 1,2-dioxygenase reductase component: AU252_22715.
Step 6: 1,2-Dihydroxy-6-methylcyclohexa-3,5-dienecarboxylate <=> 2,3-Dihydroxytoluene. 1,2-Dihydroxy-6-methylcyclohexa-3,5-dienecarboxylate + NAD+ <=> 2,3-Dihydroxytoluene + NADH + CO2 + H+ (R05314, EC 1.3.1.68). Catalysed by dihydroxycyclohexadiene carboxylate dehydrogenase: benD.
Step 7: New starting compound: m-Methylbenzoate <=> 1,6-Dihydroxy-5-methylcyclohexa-2,4-dienecarboxylate. m-Methylbenzoate + NADH + Oxygen + H+ <=> 1,6-Dihydroxy-5-methylcyclohexa-2,4-dienecarboxylate + NAD+ (R05665, EC 1.14.12.-). Catalysed by benzoate/toluate 1,2-dioxygenase subunit alpha: AU252_22725; benzoate/toluate 1,2-dioxygenase subunit beta: AU252_22720; benzoate/toluate 1,2-dioxygenase reductase component: AU252_22715.
Step 8: 1,6-Dihydroxy-5-methylcyclohexa-2,4-dienecarboxylate <=> 2,3-Dihydroxytoluene. 1,6-Dihydroxy-5-methylcyclohexa-2,4-dienecarboxylate + NAD+ <=> 2,3-Dihydroxytoluene + CO2 + NADH + H+ (R05309, EC 1.3.1.-). Catalysed by dihydroxycyclohexadiene carboxylate dehydrogenase: benD.

[Methylcitrate cycle (module M00982, complete in this genome)]
Step 1: Oxaloacetate + Propanoyl-CoA <=> 2-Methylcitrate. 2-Methylcitrate + CoA <=> Propanoyl-CoA + Oxaloacetate + H2O (R00931, EC 2.3.3.5). Catalysed by 2-methylcitrate synthase: AU252_02765.
Step 2: 2-Methylcitrate <=> 2-Methyl-trans-aconitate. Reaction R11263. No gene is listed for this step.
Step 3: 2-Methyl-trans-aconitate <=> (Z)-But-2-ene-1,2,3-tricarboxylate. Reaction R11264. No gene is listed for this step.
Alternative to steps 2-3: 2-Methylcitrate <=> (Z)-But-2-ene-1,2,3-tricarboxylate. 2-Methylcitrate <=> (Z)-But-2-ene-1,2,3-tricarboxylate + H2O (R04424, EC 4.2.1.79). Catalysed by 2-methylcitrate dehydratase: AU252_02755.
Step 4: (Z)-But-2-ene-1,2,3-tricarboxylate <=> (2S,3R)-3-Hydroxybutane-1,2,3-tricarboxylate. (2S,3R)-3-Hydroxybutane-1,2,3-tricarboxylate <=> (Z)-But-2-ene-1,2,3-tricarboxylate + H2O (R04425, EC 4.2.1.99). Catalysed by aconitate hydratase A / 2-methylisocitrate dehydratase: acnA (AU252_02190).
Step 5: (2S,3R)-3-Hydroxybutane-1,2,3-tricarboxylate <=> Succinate. (2S,3R)-3-Hydroxybutane-1,2,3-tricarboxylate <=> Pyruvate + Succinate (R00409, EC 4.1.3.30). Catalysed by isocitrate/methylisocitrate lyase: AU252_00960, AU252_07200; methylisocitrate lyase: AU252_02760.
Step 6: Succinate <=> Fumarate. Quinone + Succinate <=> Hydroquinone + Fumarate (R02164, EC 1.3.5.1). Catalysed by succinate dehydrogenase flavoprotein subunit: AU252_04475; succinate dehydrogenase iron-sulfur subunit: AU252_04480; succinate dehydrogenase cytochrome b subunit: AU252_04465; succinate dehydrogenase membrane anchor subunit: AU252_04470.
Step 7: Fumarate <=> (S)-Malate. (S)-Malate <=> Fumarate + H2O (R01082, EC 4.2.1.2). Catalysed by fumarate hydratase, class II: aspA (AU252_04225).
Step 8: (S)-Malate <=> Oxaloacetate. (S)-Malate + Quinone <=> Oxaloacetate + Hydroquinone (R00361, EC 1.1.5.4). Catalysed by malate dehydrogenase (quinone): AU252_19055.

[Formaldehyde assimilation, ribulose monophosphate pathway (module M00345, complete in this genome)]
Step 1: D-Ribulose 5-phosphate + Formaldehyde <=> D-arabino-Hex-3-ulose 6-phosphate (R05338, EC 4.1.2.43). Catalysed by 3-hexulose-6-phosphate synthase: AU252_12865.
Step 2: D-arabino-Hex-3-ulose 6-phosphate <=> D-Fructose 6-phosphate (R05339, EC 5.3.1.27). Catalysed by 6-phospho-3-hexuloisomerase: AU252_12860.
Step 3: D-Fructose 6-phosphate <=> D-Fructose 1,6-bisphosphate. ATP + D-Fructose 6-phosphate <=> ADP + D-Fructose 1,6-bisphosphate (R00756, EC 2.7.1.11). Catalysed by ATP-dependent phosphofructokinase / diphosphate-dependent phosphofructokinase: AU252_12935, AU252_16685.
Step 4: D-Fructose 1,6-bisphosphate <=> D-Glyceraldehyde 3-phosphate. D-Fructose 1,6-bisphosphate <=> Glycerone phosphate + D-Glyceraldehyde 3-phosphate (R01068, EC 4.1.2.13). Catalysed by fructose-bisphosphate aldolase, class II: AU252_07600, AU252_12930.

[Assimilatory nitrate reduction, nitrate => ammonia (module M00531, complete in this genome)]
Step 1: Nitrate <=> Nitrite. Nitrite + Acceptor + H2O <=> Nitrate + Reduced acceptor (R00798, EC 1.7.99.-). Catalysed by assimilatory nitrate reductase electron transfer subunit: AU252_03905; assimilatory nitrate reductase catalytic subunit: AU252_03900.
Step 2: Nitrite <=> Ammonia. Ammonia + 3 NAD+ + 2 H2O <=> Nitrite + 3 NADH + 3 H+ (R00787, EC 1.7.1.15, 1.7.1.4). Catalysed by nitrite reductase (NADH) large subunit: AU252_03945; nitrite reductase (NADH) small subunit: AU252_03940; nitrite reductase [NAD(P)H] small subunit: AU252_14975; nitrite reductase [NAD(P)H] large subunit: AU252_14970. Alternatively: Ammonia + 3 NADP+ + 2 H2O <=> Nitrite + 3 NADPH + 3 H+ (R00789, EC 1.7.1.4). Catalysed by nitrite reductase [NAD(P)H] small subunit: AU252_14975; nitrite reductase [NAD(P)H] large subunit: AU252_14970.

[Phosphate acetyltransferase-acetate kinase pathway, acetyl-CoA => acetate (module M00579, complete in this genome)]
Step 1: Acetyl-CoA <=> Acetyl phosphate. Acetyl-CoA + Orthophosphate <=> CoA + Acetyl phosphate (R00230, EC 2.3.1.8). Catalysed by phosphate acetyltransferase: AU252_15080.
Step 2: Acetyl phosphate <=> Acetate. ATP + Acetate <=> ADP + Acetyl phosphate (R00315, EC 2.7.2.1). Catalysed by acetate kinase: AU252_15110.

[Reductive pentose phosphate cycle (Calvin cycle) (module M00165, partly present)]
Step 1: CO2 + D-Ribulose 1,5-bisphosphate <=> 3-Phospho-D-glycerate. Reaction R00024. No gene is listed for this step.
Step 2: 3-Phospho-D-glycerate <=> 3-Phospho-D-glyceroyl phosphate. ATP + 3-Phospho-D-glycerate <=> ADP + 3-Phospho-D-glyceroyl phosphate (R01512, EC 2.7.2.3). Catalysed by phosphoglycerate kinase: pgk (AU252_22005).
Step 3: 3-Phospho-D-glyceroyl phosphate <=> D-Glyceraldehyde 3-phosphate. D-Glyceraldehyde 3-phosphate + Orthophosphate + NAD+ <=> 3-Phospho-D-glyceroyl phosphate + NADH + H+ (R01061, EC 1.2.1.12). Catalysed by glyceraldehyde 3-phosphate dehydrogenase (phosphorylating): AU252_12940, AU252_19590, AU252_22010.
Step 4: D-Glyceraldehyde 3-phosphate <=> Glycerone phosphate (R01015, EC 5.3.1.1). Catalysed by triosephosphate isomerase (TIM): AU252_22000.
Step 5: D-Glyceraldehyde 3-phosphate + Glycerone phosphate <=> D-Fructose 1,6-bisphosphate. Reaction R01068 (AU252_07600, AU252_12930), as in step 4 of module M00345.
Step 6: D-Fructose 1,6-bisphosphate <=> D-Fructose 6-phosphate. D-Fructose 1,6-bisphosphate + H2O <=> D-Fructose 6-phosphate + Orthophosphate (R00762, EC 3.1.3.11). Catalysed by fructose-1,6-bisphosphatase II: AU252_04210.
Step 7: D-Fructose 6-phosphate + D-Glyceraldehyde 3-phosphate <=> D-Erythrose 4-phosphate + D-Xylulose 5-phosphate. Reaction R01067 (AU252_12910, AU252_21960), as in step 8 of module M00004.
Step 8: D-Erythrose 4-phosphate + Glycerone phosphate <=> Sedoheptulose 1,7-bisphosphate. Sedoheptulose 1,7-bisphosphate <=> Glycerone phosphate + D-Erythrose 4-phosphate (R01829, EC 4.1.2.13). Catalysed by fructose-bisphosphate aldolase, class II: AU252_07600, AU252_12930.
Step 9: From the product of step 7: D-Erythrose 4-phosphate + D-Fructose 6-phosphate <=> Sedoheptulose 7-phosphate + D-Glyceraldehyde 3-phosphate. Reaction R08575 (AU252_12915, AU252_21965), as in step 7 of module M00004.
Step 10: From the product of step 8: Sedoheptulose 1,7-bisphosphate <=> Sedoheptulose 7-phosphate. Reaction R01845. No gene is listed for this step.
Step 11: Sedoheptulose 7-phosphate + D-Glyceraldehyde 3-phosphate <=> D-Ribose 5-phosphate + D-Xylulose 5-phosphate. Reaction R01641 (AU252_12910, AU252_21960), as in step 6 of module M00004.
Step 12: D-Ribose 5-phosphate <=> D-Ribulose 5-phosphate. Reaction R01056 (AU252_12925, AU252_19925, AU252_20965), as in step 5 of module M00004.
Step 13: From the product of step 11: D-Xylulose 5-phosphate <=> D-Ribulose 5-phosphate. Reaction R01529 (AU252_02005, AU252_12920), as in step 4 of module M00004.
Step 14: D-Ribulose 5-phosphate <=> D-Ribulose 1,5-bisphosphate. Reaction R01523. No gene is listed for this step.

[Reductive citrate cycle (Arnon-Buchanan cycle) (module M00173, partly present)]
Step 1: Acetyl-CoA <=> Pyruvate. Reaction R01196 or R10866. No gene is listed for this step.
Step 2: Pyruvate <=> Phosphoenolpyruvate. ATP + Pyruvate + H2O <=> AMP + Phosphoenolpyruvate + Orthophosphate (R00199, EC 2.7.9.2). Catalysed by pyruvate, water dikinase: AU252_15300.
Step 3: Phosphoenolpyruvate <=> Oxaloacetate. Orthophosphate + Oxaloacetate <=> H2O + Phosphoenolpyruvate + CO2 (R00345, EC 4.1.1.31). Catalysed by phosphoenolpyruvate carboxylase: AU252_07070.
Alternative to steps 2-3: Pyruvate <=> Oxaloacetate. ATP + Pyruvate + HCO3- <=> ADP + Orthophosphate + Oxaloacetate (R00344, EC 6.4.1.1). Catalysed by pyruvate carboxylase: AU252_02630.
Step 4: Oxaloacetate <=> (S)-Malate. Reaction R00342. No gene is listed for this step.
Step 5: (S)-Malate <=> Fumarate. Reaction R01082 (aspA), as in step 7 of module M00982.
Step 6: Fumarate <=> Succinate. Reaction R02164 (AU252_04475, AU252_04480, AU252_04465, AU252_04470), as in step 6 of module M00982.
Step 7: Succinate <=> Succinyl-CoA. ATP + Succinate + CoA <=> ADP + Orthophosphate + Succinyl-CoA (R00405, EC 6.2.1.5). Catalysed by succinyl-CoA synthetase alpha subunit: AU252_06060; succinyl-CoA synthetase beta subunit: AU252_06065.
Step 8: Succinyl-CoA <=> 2-Oxoglutarate. Reaction R01197. No gene is listed for this step.
Step 9: 2-Oxoglutarate <=> Isocitrate. Isocitrate + NADP+ <=> 2-Oxoglutarate + CO2 + NADPH + H+ (R00267, EC 1.1.1.42). Catalysed by isocitrate dehydrogenase: AU252_04640.
Step 10: Isocitrate <=> cis-Aconitate. Isocitrate <=> cis-Aconitate + H2O (R01900, EC 4.2.1.3). Catalysed by aconitate hydratase: acnA.
Step 11: cis-Aconitate <=> Citrate. Citrate <=> cis-Aconitate + H2O (R01325, EC 4.2.1.3). Catalysed by aconitate hydratase: acnA.
Step 12: Citrate <=> (3S)-Citryl-CoA. Reaction R01322. No gene is listed for this step.
Step 13: (3S)-Citryl-CoA <=> Oxaloacetate + Acetyl-CoA. Reaction R00354. No gene is listed for this step.

[Phenylacetate degradation, phenylaxetate => acetyl-CoA/succinyl-CoA (module M00878, partly present)]
Step 1: Phenylacetic acid <=> Phenylacetyl-CoA. ATP + Phenylacetic acid + CoA <=> AMP + Diphosphate + Phenylacetyl-CoA (R02539, EC 6.2.1.30). Catalysed by phenylacetate-CoA ligase: AU252_15070.
Step 2: Phenylacetyl-CoA <=> 2-(1,2-Epoxy-1,2-dihydrophenyl)acetyl-CoA. Phenylacetyl-CoA + Oxygen + NADPH + H+ <=> 2-(1,2-Epoxy-1,2-dihydrophenyl)acetyl-CoA + H2O + NADP+ (R09838, EC 1.14.13.149). Catalysed by ring-1,2-phenylacetyl-CoA epoxidase subunit PaaA: AU252_15420; ring-1,2-phenylacetyl-CoA epoxidase subunit PaaB: AU252_15425; ring-1,2-phenylacetyl-CoA epoxidase subunit PaaC: AU252_15430; ring-1,2-phenylacetyl-CoA epoxidase subunit PaaD: AU252_15435; ring-1,2-phenylacetyl-CoA epoxidase subunit PaaE: AU252_15440.
Step 3: 2-(1,2-Epoxy-1,2-dihydrophenyl)acetyl-CoA <=> 2-Oxepin-2(3H)-ylideneacetyl-CoA. Reaction R09837. No gene is listed for this step.
Step 4: 2-Oxepin-2(3H)-ylideneacetyl-CoA <=> 3-Oxo-5,6-dehydrosuberyl-CoA semialdehyde. 2-Oxepin-2(3H)-ylideneacetyl-CoA + H2O <=> 3-Oxo-5,6-dehydrosuberyl-CoA semialdehyde (R09836, EC 3.3.2.12). Catalysed by oxepin-CoA hydrolase / 3-oxo-5,6-dehydrosuberyl-CoA semialdehyde dehydrogenase: AU252_15050.
Step 5: 3-Oxo-5,6-dehydrosuberyl-CoA semialdehyde <=> 3-Oxo-5,6-dehydrosuberyl-CoA. 3-Oxo-5,6-dehydrosuberyl-CoA semialdehyde + NADP+ + H2O <=> 3-Oxo-5,6-dehydrosuberyl-CoA + NADPH + H+ (R09820, EC 1.2.1.91). Catalysed by oxepin-CoA hydrolase / 3-oxo-5,6-dehydrosuberyl-CoA semialdehyde dehydrogenase: AU252_15050.
Step 6: 3-Oxo-5,6-dehydrosuberyl-CoA <=> 5-Carboxy-2-pentenoyl-CoA. Reaction R09839. No gene is listed for this step.
Step 7: 5-Carboxy-2-pentenoyl-CoA <=> (3S)-3-Hydroxyadipyl-CoA. 5-Carboxy-2-pentenoyl-CoA + H2O <=> (3S)-3-Hydroxyadipyl-CoA (R06942, EC 4.2.1.17). Catalysed by enoyl-CoA hydratase: AU252_07800.
Step 8: (3S)-3-Hydroxyadipyl-CoA <=> 3-Oxoadipyl-CoA. (3S)-3-Hydroxyadipyl-CoA + NAD+ <=> 3-Oxoadipyl-CoA + NADH + H+ (R06941, EC 1.1.1.157). Catalysed by 3-hydroxybutyryl-CoA dehydrogenase: AU252_00320, AU252_15015, AU252_20970.
Step 9: 3-Oxoadipyl-CoA <=> Succinyl-CoA. Succinyl-CoA + Acetyl-CoA <=> CoA + 3-Oxoadipyl-CoA (R00829, EC 2.3.1.16). Catalysed by acetyl-CoA acyltransferase: AU252_00950, AU252_02125.

[Lysine degradation, bacteria, L-lysine => glutarate => succinate/acetyl-CoA (module M00957, partly present)]
Step 1: L-Lysine <=> 5-Aminopentanamide. L-Lysine + Oxygen <=> 5-Aminopentanamide + CO2 + H2O (R00449, EC 1.13.12.2). Catalysed by lysine 2-monooxygenase: AU252_04545, AU252_09225, AU252_13885.
Step 2: 5-Aminopentanamide <=> 5-Aminopentanoate. Reaction R02273. No gene is listed for this step.
Step 3: 5-Aminopentanoate <=> 5-Oxopentanoate. 5-Aminopentanoate + 2-Oxoglutarate <=> 5-Oxopentanoate + L-Glutamate (R02274, EC 2.6.1.48). Catalysed by 4-aminobutyrate aminotransferase / (S)-3-amino-2-methylpropionate transaminase / 5-aminovalerate transaminase: AU252_16125.
Step 4: 5-Oxopentanoate <=> Glutarate. 5-Oxopentanoate + NAD+ + H2O <=> Glutarate + NADH + H+ (R02401, EC 1.2.1.20). Catalysed by succinate-semialdehyde dehydrogenase / glutarate-semialdehyde dehydrogenase: AU252_00295, AU252_00340, AU252_01005, AU252_01045, AU252_01170, AU252_04095, gabD2 (AU252_20610).
Step 5: Glutarate + 2-Oxoglutarate <=> (S)-2-Hydroxyglutarate + Succinate. Reaction R12216. No gene is listed for this step.
Step 6: (S)-2-Hydroxyglutarate <=> 2-Oxoglutarate. Reaction R12217. No gene is listed for this step.
Step 7: From the product of step 4: Glutarate <=> Glutaryl-CoA. Reaction R13035. No gene is listed for this step.
Step 8: Glutaryl-CoA <=> Crotonoyl-CoA. Glutaryl-CoA + Electron-transferring flavoprotein <=> Crotonoyl-CoA + Reduced electron-transferring flavoprotein + CO2 (R02488, EC 1.3.8.6). Catalysed by glutaryl-CoA dehydrogenase: AU252_00305, AU252_03530, AU252_07085, AU252_07775, AU252_16430.
Step 9: Crotonoyl-CoA <=> (S)-3-Hydroxybutanoyl-CoA. (S)-3-Hydroxybutanoyl-CoA <=> Crotonoyl-CoA + H2O (R03026, EC 4.2.1.17). Catalysed by enoyl-CoA hydratase: AU252_07800.
Step 10: (S)-3-Hydroxybutanoyl-CoA <=> Acetoacetyl-CoA. Reaction R01975. No gene is listed for this step.
Step 11: Acetoacetyl-CoA <=> Acetyl-CoA. 2 Acetyl-CoA <=> CoA + Acetoacetyl-CoA (R00238, EC 2.3.1.16, 2.3.1.9). Catalysed by acetyl-CoA C-acetyltransferase: AU252_00710, AU252_00785, AU252_01510, AU252_01610, AU252_07735, AU252_11785, AU252_16800, AU252_21740, AU252_21890; acetyl-CoA acyltransferase: AU252_00950, AU252_02125.

[Trans-cinnamate degradation, trans-cinnamate => acetyl-CoA (module M00545, partly present)]
Step 1: trans-Cinnamate <=> cis-3-(3-Carboxyethenyl)-3,5-cyclohexadiene-1,2-diol. trans-Cinnamate + Oxygen + NADH + H+ <=> cis-3-(3-Carboxyethenyl)-3,5-cyclohexadiene-1,2-diol + NAD+ (R06783, EC 1.14.12.19). Catalysed by 3-phenylpropionate/trans-cinnamate dioxygenase ferredoxin reductase component: AU252_03960, AU252_18125; 3-phenylpropionate/trans-cinnamate dioxygenase ferredoxin component: AU252_21915.
Step 2: cis-3-(3-Carboxyethenyl)-3,5-cyclohexadiene-1,2-diol <=> trans-2,3-Dihydroxycinnamate. Reaction R06785. No gene is listed for this step.
Step 3: From the substrate of step 1: trans-Cinnamate => trans-3-Hydroxycinnamate. Reaction R06781. No gene is listed for this step.
Step 4: trans-3-Hydroxycinnamate <=> trans-2,3-Dihydroxycinnamate. trans-3-Hydroxycinnamate + Oxygen + NADH + H+ <=> trans-2,3-Dihydroxycinnamate + H2O + NAD+ (R06787, EC 1.14.13.127). Catalysed by 3-(3-hydroxy-phenyl)propionate hydroxylase: AU252_22600.
Step 5: trans-2,3-Dihydroxycinnamate <=> 2-Hydroxy-6-ketononatrienedioate. Reaction R06788. No gene is listed for this step.
Step 6: 2-Hydroxy-6-ketononatrienedioate <=> 2-Hydroxy-2,4-pentadienoate. Reaction R06789. No gene is listed for this step.
Step 7: 2-Hydroxy-2,4-pentadienoate <=> 4-Hydroxy-2-oxopentanoate. 2-Hydroxy-2,4-pentadienoate + H2O <=> 4-Hydroxy-2-oxopentanoate (R02601, EC 4.2.1.80). Catalysed by 2-keto-4-pentenoate hydratase: AU252_17315.
Step 8: 4-Hydroxy-2-oxopentanoate <=> Acetaldehyde. Acetaldehyde + Pyruvate <=> 4-Hydroxy-2-oxopentanoate (R00750, EC 4.1.3.39). Catalysed by 4-hydroxy 2-oxovalerate aldolase: AU252_17305.
Step 9: Acetaldehyde <=> Acetyl-CoA. Acetaldehyde + CoA + NAD+ <=> Acetyl-CoA + NADH + H+ (R00228, EC 1.2.1.10). Catalysed by acetaldehyde dehydrogenase: AU252_17310.

[Semi-phosphorylative Entner-Doudoroff pathway, gluconate => glycerate-3P (module M00308, partly present)]
Step 1: D-Gluconic acid <=> 2-Dehydro-3-deoxy-D-gluconate. Reaction R01538. No gene is listed for this step.
Step 2: 2-Dehydro-3-deoxy-D-gluconate <=> 2-Dehydro-3-deoxy-6-phospho-D-gluconate. ATP + 2-Dehydro-3-deoxy-D-gluconate <=> ADP + 2-Dehydro-3-deoxy-6-phospho-D-gluconate (R01541, EC 2.7.1.45). Catalysed by 2-dehydro-3-deoxygluconokinase: AU252_14185, AU252_16245.
Step 3: 2-Dehydro-3-deoxy-6-phospho-D-gluconate <=> D-Glyceraldehyde 3-phosphate + Pyruvate (R05605, EC 4.1.2.14). Catalysed by 2-dehydro-3-deoxyphosphogluconate aldolase / (4S)-4-hydroxy-2-oxoglutarate aldolase: AU252_14180, AU252_16240.
Step 4: D-Glyceraldehyde 3-phosphate <=> 3-Phospho-D-glyceroyl phosphate. Reaction R01061 (AU252_12940, AU252_19590, AU252_22010), as in step 3 of module M00165.
Step 5: 3-Phospho-D-glyceroyl phosphate <=> 3-Phospho-D-glycerate. Reaction R01512 (pgk), as in step 2 of module M00165.

[Assimilatory sulfate reduction, sulfate => H2S (module M00176, partly present)]
Step 1: Sulfate <=> Adenylyl sulfate. ATP + Sulfate <=> Diphosphate + Adenylyl sulfate (R00529, EC 2.7.7.4). Catalysed by sulfate adenylyltransferase subunit 1: AU252_16035; sulfate adenylyltransferase subunit 2: AU252_16030.
Step 2: Adenylyl sulfate <=> 3'-Phosphoadenylyl sulfate. Reaction R00509. No gene is listed for this step.
Step 3: 3'-Phosphoadenylyl sulfate <=> Sulfite. Thioredoxin + 3'-Phosphoadenylyl sulfate <=> Thioredoxin disulfide + Sulfite + Adenosine 3',5'-bisphosphate (R02021, EC 1.8.4.8). Catalysed by phosphoadenosine phosphosulfate reductase: AU252_16025.
Step 4: Sulfite <=> Hydrogen sulfide. Hydrogen sulfide + 6 Oxidized ferredoxin + 3 H2O <=> Sulfite + 6 Reduced ferredoxin + 6 H+ (R00859, EC 1.8.7.1). Catalysed by sulfite reductase (ferredoxin): AU252_16020.

[Homoprotocatechuate degradation, homoprotocatechuate => 2-oxohept-3-enedioate (module M00533, partly present)]
Step 1: 3,4-Dihydroxyphenylacetate <=> 2-Hydroxy-5-carboxymethylmuconate semialdehyde. Reaction R03303. No gene is listed for this step.
Step 2: 2-Hydroxy-5-carboxymethylmuconate semialdehyde <=> 5-Carboxymethyl-2-hydroxymuconate. 2-Hydroxy-5-carboxymethylmuconate semialdehyde + NAD+ + H2O <=> 5-Carboxymethyl-2-hydroxymuconate + NADH + H+ (R04418, EC 1.2.1.60). Catalysed by 5-carboxymethyl-2-hydroxymuconic-semialdehyde dehydrogenase: AU252_22410.
Step 3: 5-Carboxymethyl-2-hydroxymuconate <=> 5-Carboxy-2-oxohept-3-enedioate. Reaction R04379. No gene is listed for this step.
Step 4: 5-Carboxy-2-oxohept-3-enedioate <=> 2-Hydroxyhepta-2,4-dienedioate. 5-Carboxy-2-oxohept-3-enedioate <=> 2-Hydroxyhepta-2,4-dienedioate + CO2 (R04380, EC 4.1.1.68). Catalysed by 5-oxopent-3-ene-1,2,5-tricarboxylate decarboxylase / 2-hydroxyhepta-2,4-diene-1,7-dioate isomerase: AU252_22400.
Step 5: 2-Hydroxyhepta-2,4-dienedioate <=> 2-Oxohept-3-enedioate. 2-Oxohept-3-enedioate <=> 2-Hydroxyhepta-2,4-dienedioate (R04134, EC 5.3.3.-). Catalysed by 5-oxopent-3-ene-1,2,5-tricarboxylate decarboxylase / 2-hydroxyhepta-2,4-diene-1,7-dioate isomerase: AU252_22400.

[Catechol ortho-cleavage, catechol => 3-oxoadipate (module M00568, partly present)]
Step 1: Catechol <=> cis,cis-Muconate. Catechol + Oxygen <=> cis,cis-Muconate (R00817, EC 1.13.11.1). Catalysed by catechol 1,2-dioxygenase: AU252_00595, AU252_22730.
Step 2: cis,cis-Muconate <=> (S)-5-Oxo-2,5-dihydrofuran-2-acetate. Reaction R06989. No gene is listed for this step.
Step 3: (S)-5-Oxo-2,5-dihydrofuran-2-acetate <=> 2-Oxo-2,3-dihydrofuran-5-acetate (R06990, EC 5.3.3.4). Catalysed by muconolactone D-isomerase: AU252_12265, AU252_22740.
Step 4: 2-Oxo-2,3-dihydrofuran-5-acetate <=> 3-Oxoadipate. 2-Oxo-2,3-dihydrofuran-5-acetate + H2O <=> 3-Oxoadipate (R02991, EC 3.1.1.24). Catalysed by 3-oxoadipate enol-lactonase: AU252_01060, AU252_10755.

[Further reactions]
Acetyl-CoA <=> Malonyl-CoA. ATP + Acetyl-CoA + HCO3- <=> ADP + Orthophosphate + Malonyl-CoA (R00742, EC 6.4.1.2). Catalysed by acetyl-CoA/propionyl-CoA/long-chain acyl-CoA carboxylase, biotin carboxylase, biotin carboxyl carrier protein: AU252_01380, AU252_03875, AU252_09860.
3-Hydroxypropionyl-CoA <=> Propenoyl-CoA. 3-Hydroxypropionyl-CoA <=> Propenoyl-CoA + H2O (R03045, EC 4.2.1.17). Catalysed by enoyl-CoA hydratase: AU252_07800.
Propanoyl-CoA <=> (S)-Methylmalonyl-CoA. ATP + Propanoyl-CoA + HCO3- <=> ADP + Orthophosphate + (S)-Methylmalonyl-CoA (R01859, EC 6.4.1.3). Catalysed by acetyl-CoA/propionyl-CoA/long-chain acyl-CoA carboxylase, biotin carboxylase, biotin carboxyl carrier protein: AU252_01380, AU252_03875, AU252_09860; propionyl-CoA/long-chain acyl-CoA carboxylase carboxyl transferase subunit: AU252_03835.
